One subsystem of Mannheimia succiniciproducens MBEL55E SEED model (ModelSEED/ProjectNotebooks), a genome-scale metabolic model of [Mannheimia] succiniciproducens MBEL55E: 5 reactions and 6 genes.

1. adenosine 3',5'-bisphosphate,sulfite:oxidized-thioredoxin oxidoreductase, EC 1.8.4.8
   3-phosphoadenylylsulfate + trdrd => Adenosine 3-5-bisphosphate + Sulfite + trdox  (cytosol)
   Genes: peg.1174

2. Adenosine 3',5'-bisphosphate 3'(2')-phosphohydrolase, EC 3.1.3.7
   H2O + Adenosine 3-5-bisphosphate => Phosphate + AMP + H+  (cytosol)
   Genes: peg.17

3. hydrogen-sulfide:NADP+ oxidoreductase, EC 1.8.1.2
   3 NADPH + 4 H+ + Sulfite => 3 H2O + 3 NADP + H2S  (cytosol)
   Genes: peg.1170 and peg.1171

4. ATP:sulfate adenylyltransferase, EC 2.7.7.4
   ATP + Sulfate + H+ <=> PPi + APS  (cytosol)
   Genes: peg.1172 and peg.1173

5. APSPTi, EC 1.8.4.10
   APS + trdrd => AMP + Sulfite + trdox  (cytosol)
   Genes: peg.1174

Genes: peg.1174, peg.1170, peg.1171, peg.1172, peg.1173, peg.17

Subsystem: Inorganic Sulfur Assimilation